D-Alanine metabolism in an organism or community that the file does not name
Subsystem of HOT1A3_2OrMore_gapfill_model_SEED_model (wosnat/HOT1A3-model), a genome-scale metabolic model of an organism or community that the file does not name. It holds 3 reactions and 3 genes.
The model file names no subsystems; reactions are grouped by the subsystem or pathway that their identifiers have in BiGG, VMH, KEGG or MetaCyc, so a group may be only a fragment of its pathway.

- L-Alanine <=> D-Alanine in the cytosol_0. alanine racemase (EC 5.1.1.1), encoded by ACZ81_RS02425.
- 2-Oxoglutarate + D-Alanine <=> Pyruvate + D-Glutamate in the cytosol_0. D-Alanine:2-oxoglutarate aminotransferase (EC 2.6.1.21), encoded by ACZ81_RS11185.
- ATP + 2 D-Alanine => ADP + Phosphate + H+ + Ala-Ala in the cytosol_0. D-AlanineD-Alanine ligase (ADP-forming) (EC 6.3.2.4), encoded by ACZ81_RS14755.